AGORA2 Escherichia coli 2756500: Reactions with no subsystem
Organism: Escherichia coli 2756500
39 reactions and 19 genes.

1. ATP synthase (four protons for one ATP), periplasmatic
   ADP [cytosol] + 4 H+ [periplasm] + phosphate [cytosol] => ATP [cytosol] + H2O [cytosol] + 3 H+ [cytosol]

2. cytochrome oxidase bd (ubiquinol-8: 2 protons), periplasmatic
   2 H+ [cytosol] + 0.5 O2 [cytosol] + Ubiquinol-8 [cytosol] => H2O [cytosol] + 2 H+ [periplasm] + Ubiquinone-8 [cytosol]

3. formate dehydrogenase (quinone-8: 2 protons), periplasmatic
   Formate [cytosol] + 3 H+ [cytosol] + Ubiquinone-8 [cytosol] => CO2 [cytosol] + 2 H+ [periplasm] + Ubiquinol-8 [cytosol]

4. FMNH2-dependent monooxygenase, EC 1.14.14.5
   Reduced FMN + Isethionic acid + O2 => FMN + glycolaldehyde + H2O + H+ + Sulfite  (cytosol)
   Genes: WP_000055996.1 or EC2756500_RS14065
   MetaNetX MNXR82815

5. FMNH2-dependent monooxygenase (methanesulfonate), EC 1.14.14.34, 1.14.14.5, 1.14.14.
   Reduced FMN + methanesulfonate + O2 => formaldehyde + FMN + H2O + H+ + Sulfite  (cytosol)
   Genes: EC2756500_RS14065 or WP_000055996.1
   MetaNetX MNXR82816

6. FMNH2-dependent monooxygenase (ethanesulfonate)
   ethanesulfonate + Reduced FMN + O2 => Acetaldehyde + FMN + H2O + H+ + Sulfite  (cytosol)
   Genes: EC2756500_RS14065 or WP_000055996.1
   MetaNetX MNXR82817

7. FMNH2-dependent monooxygenase (butanesulfonate), EC 1.14.14.5
   butanesulfonate + Reduced FMN + O2 => Butanal + FMN + H2O + H+ + Sulfite  (cytosol)
   Genes: WP_000055996.1 or EC2756500_RS14065
   MetaNetX MNXR82818

8. FMN-dependent monooxygenase (hexanesulfonate)
   Reduced FMN + hexanesulfonate + O2 => FMN + H2O + H+ + hexanal + Sulfite  (cytosol)
   Genes: EC2756500_RS14065 or WP_000055996.1
   MetaNetX MNXR94327

9. FMNH2-dependent monooxygenase (sulfoacetate)
   Reduced FMN + O2 + sulfoacetate => FMN + glyoxylate + H2O + H+ + Sulfite  (cytosol)
   Genes: WP_000055996.1 or EC2756500_RS14065
   MetaNetX MNXR82820

10. Fe2 NAD oxidoreductase
   2 Fe2+ + H+ + NAD+ <=> 2 Fe3+ + NADH  (cytosol)
   Genes: EC2756500_RS05810
   MetaNetX MNXR7459

11. bio1
   0.0079397 10-Formyltetrahydrofolate + 0.0079397 2-Demethylmenaquinone 8 + 0.0079397 5-Methyltetrahydrofolate + 0.0079397 acyl carrier protein + 0.0018061 Peptidoglycan polymer (n subunits) + 0.0079397 Adenosylcobalamin + 0.26756 L-alanine + 0.0079397 S-Adenosyl-L-methionine + 0.1934 L-arginine + 0.14833 L-asparagine + 0.14833 L-aspartate + 41.2914 ATP + 0.0079397 calcium(2+) + 0.0079397 Chloride + 0.0085871 cardiolipin (tetraoctadecanoyl, n-C18:0) + 0.0085871 cardiolipin (14-methyl-hexadecanoyl, anteiso-C17) + 0.0085871 cardiolipin (15-methyl-hexadecanoyl, iso-C17) + 0.0079397 CoA + 0.0079397 Co2+ + 0.025039 core oligosaccharide lipid A + 0.026124 CTP + 0.0079397 Cu2+ + 0.056954 L-cysteine + 0.013302 dATP + 0.013571 dCTP + 0.013571 dGTP + DNA replication + 0.013302 dTTP + 0.0079397 FAD + 0.0079397 Fe2+ + 0.0079397 Fe3+ + 0.261 L-glutamine + 0.261 L-glutamate + 0.40933 Glycine + 0.0079397 Reduced glutathione + 0.042403 GTP + 41.257 H+ + 0.081948 L-histidine + 0.27043 L-isoleucine + 0.0079397 potassium + 0.02504 KDO(2)-lipid IV(A) with laurate + 0.34746 L-leucine + 0.3237 L-lysine + 0.1135 L-methionine + 0.0079397 magnesium + 0.0079397 Mn2+ + 0.0079397 Menaquinone 8 + 0.0079397 NAD+ + 0.0079397 NADP+ + 0.0085871 phosphatidylethanolamine (dioctadecanoyl, n-C18:0) + 0.0085871 Phosphatidylethanolamine (14-methyl-hexadecanoyl, anteiso-C17) + 0.0085871 Phosphatidylethanolamine (15-methyl-hexadecanoyl, iso-C17) + 0.0085871 Phosphatidylglycerol (dioctadecanoyl, n-C18:0) + 0.0085871 Phosphatidylglycerol (14-methyl-hexadecanoyl, anteiso-C17) + 0.0085871 Phosphatidylglycerol (15-methyl-hexadecanoyl, iso-C17) + 0.17619 L-phenylalanine + 0.0079397 Protoheme + 0.16103 L-proline + Protein biosynthesis + 0.0079397 Putrescine + 0.0079397 Pyridoxal 5-phosphate + 0.0079397 Ubiquinone-8 + 0.0079397 Riboflavin + RNA transcription + 0.21675 L-serine + 0.0079397 Siroheme + 0.0079397 sulfate + 0.0079397 Spermidine + 0.0079397 5,6,7,8-Tetrahydrofolate + 0.0079397 Thiamine diphosphate + 0.18684 L-threonine + 0.054496 L-tryptophan + 0.11104 L-tyrosine + 0.0018061 Undecaprenyl diphosphate + 0.028225 UTP + 0.30772 L-valine + 0.0079397 Zinc => 0.0072242 Peptidoglycan polymer (n-1 subunits) + 41.257 ADP + 0.0079397 apoprotein + Produced biomass + 0.0079397 Cobinamide + 0.0079397 5,6-Dimethylbenzimidazole + 45.354 H2O + 41.2491 phosphate + 0.18489 Diphosphate  (cytosol)

12. flavin reductase (NAD), EC 1.5.1.36, 1.5.1.41
   H+ + NADH + Riboflavin => NAD+ + Reduced riboflavin  (cytosol)
   Genes: EC2756500_RS04120
   MetaNetX MNXR82867

13. frdo, EC 1.18.1.2
   Reduced ferredoxin + NADP+ => Oxidized ferredoxin + H+ + NADPH  (cytosol)
   Genes: EC2756500_RS23805 or WP_001287035.1 or WP_000796320.1

14. hydrogen:ferredoxin oxidoreductase, EC 1.12.7.2
   Reduced ferredoxin => Oxidized ferredoxin + Hydrogen  (cytosol)

15. hydrogenase (ubiquinone-8: 2 protons), periplasmatic
   Hydrogen [cytosol] + 2 H+ [cytosol] + Ubiquinone-8 [cytosol] => 2 H+ [periplasm] + Ubiquinol-8 [cytosol]

16. Hydrogenase (menaquinone8: 2 protons), periplasmatic
   Hydrogen [cytosol] + 2 H+ [cytosol] + Menaquinone 8 [cytosol] => 2 H+ [periplasm] + Menaquinol 8 [cytosol]

17. Cytochrome oxidase, proton pump (Menaquinol), periplasmatic
   4 H+ [cytosol] + Menaquinol 8 [cytosol] + 0.5 O2 [cytosol] => H2O [cytosol] + 4 H+ [periplasm] + Menaquinone 8 [cytosol]

18. NADH dehydrogenase (menaquinone-8 & 0 protons), EC 1.6.5.3
   H+ + Menaquinone 8 + NADH => Menaquinol 8 + NAD+  (cytosol)
   Genes: EC2756500_RS07165 or WP_000211045.1
   MetaNetX MNXR83428

19. cytochrome oxidase bd (menaquinol-8: 2 protons), periplasmatic
   2 H+ [cytosol] + Menaquinol 8 [cytosol] + 0.5 O2 [cytosol] => H2O [cytosol] + 2 H+ [periplasm] + Menaquinone 8 [cytosol]

20. Dimethyl sulfoxide reductase (Menaquinol 8), EC 1.8.5.3
   Dimethyl sulfoxide + Menaquinol 8 => Dimethyl sulfide + H2O + Menaquinone 8  (cytosol)
   Genes: EC2756500_RS06280 and EC2756500_RS06275 and EC2756500_RS06270
   MetaNetX MNXR26703

21. Dimethyl sulfoxide reductase (Menaquinol), periplasmatic
   Dimethyl sulfoxide [periplasm] + Menaquinol 8 [cytosol] => Dimethyl sulfide [periplasm] + H2O [periplasm] + Menaquinone 8 [cytosol]

22. Ammonia-forming cytochrome c nitrite reductase, periplasmic (Menaquinol), periplasmatic
   2 H+ [periplasm] + 3 Menaquinol 8 [cytosol] + Nitrite [periplasm] => 2 H2O [periplasm] + 3 Menaquinone 8 [cytosol] + Ammonium [periplasm]

23. Nitrate reductase (Menaquinol-8), periplasmatic
   2 H+ [cytosol] + Menaquinol 8 [cytosol] + Nitrate [cytosol] => H2O [cytosol] + 2 H+ [periplasm] + Menaquinone 8 [cytosol] + Nitrite [cytosol]

24. Cytochrome c nitrite reductase, EC 1.7.2.2
   6 Ferricytochrome c + 2 H2O + Ammonium <=> 6 Ferrocytochrome C + 8 H+ + Nitrite  (cytosol)
   Genes: EC2756500_RS24565
   MetaNetX MNXR93873

25. Respiratory nitrate reductase, periplasmic (Menaquinol), periplasmatic
   Menaquinol 8 [cytosol] + Nitrate [periplasm] => H2O [periplasm] + Menaquinone 8 [cytosol] + Nitrite [periplasm]

26. Ammonia-forming cytochrome c nitrite reductase, periplasmic (Ubiquinol), periplasmatic
   2 H+ [periplasm] + Nitrite [periplasm] + 3 Ubiquinol-8 [cytosol] => 2 H2O [periplasm] + Ammonium [periplasm] + 3 Ubiquinone-8 [cytosol]

27. Trimethylamine N-oxide reductase (menaquinol 8), EC 1.6.6.9
   H+ + Menaquinol 8 + Trimethylamine N-oxide => H2O + Menaquinone 8 + trimethylamine  (cytosol)
   Genes: EC2756500_RS06275 and EC2756500_RS06280 and EC2756500_RS06270
   MetaNetX MNXR26708

28. Trimethylamine N-oxide reductase menaquinol 8 (extracellular) irreversible, periplasmatic
   H+ [periplasm] + Menaquinol 8 [cytosol] + Trimethylamine N-oxide [periplasm] => H2O [periplasm] + Menaquinone 8 [cytosol] + trimethylamine [periplasm]

29. Trimethylamine N-oxide reductase demethylmenaquinol 8 (extracellular), periplasmatic
   2-Demethylmenaquinol 8 [cytosol] + H+ [periplasm] + Trimethylamine N-oxide [periplasm] <=> 2-Demethylmenaquinone 8 [cytosol] + H2O [periplasm] + trimethylamine [periplasm]

30. Hydrogenase (Demethylmenaquinone-8: 2 protons), EC 1.12.99.6
   2-Demethylmenaquinone 8 + Hydrogen => 2-Demethylmenaquinol 8  (cytosol)
   Genes: (EC2756500_RS13865 or EC2756500_RS18795) and (EC2756500_RS18810 or EC2756500_RS13870)
   MetaNetX MNXR69268

31. Dimethyl sulfoxide reductase (Demethylmenaquinol 8), EC 1.8.5.3
   2-Demethylmenaquinol 8 + Dimethyl sulfoxide => 2-Demethylmenaquinone 8 + Dimethyl sulfide + H2O  (cytosol)
   Genes: EC2756500_RS06275 and EC2756500_RS06280 and EC2756500_RS06270
   MetaNetX MNXR26772

32. NADH dehydrogenase (demethylmenaquinone-8 & 0 protons), EC 1.6.5.3
   2-Demethylmenaquinone 8 + H+ + NADH => 2-Demethylmenaquinol 8 + NAD+  (cytosol)
   Genes: WP_000211045.1 or EC2756500_RS07165
   MetaNetX MNXR26765

33. Dimethyl sulfoxide reductase (2-demethylmenaquinone), periplasmatic
   2-Demethylmenaquinol 8 [cytosol] + Dimethyl sulfoxide [periplasm] => 2-Demethylmenaquinone 8 [cytosol] + Dimethyl sulfide [periplasm] + H2O [periplasm]

34. Trimethylamine N-oxide reductase (demethylmenaquinol 8), EC 1.6.6.9
   2-Demethylmenaquinol 8 + H+ + Trimethylamine N-oxide => 2-Demethylmenaquinone 8 + H2O + trimethylamine  (cytosol)
   Genes: EC2756500_RS06270 and EC2756500_RS06280 and EC2756500_RS06275
   MetaNetX MNXR26771

35. NADH dehydrogenase (ubiquinone-8 ), EC 1.6.5.3
   H+ + NADH + Ubiquinone-8 => NAD+ + Ubiquinol-8  (cytosol)
   Genes: WP_000211045.1 or EC2756500_RS07165
   MetaNetX MNXR83430

36. NADH dehydrogenase (ubiquinone-8 & 3.5 protons), periplasmatic
   4.5 H+ [cytosol] + NADH [cytosol] + Ubiquinone-8 [cytosol] => 3.5 H+ [periplasm] + NAD+ [cytosol] + Ubiquinol-8 [cytosol]

37. Nitrate reductase (Ubiquinol-8), periplasmatic
   2 H+ [cytosol] + Nitrate [cytosol] + Ubiquinol-8 [cytosol] => H2O [cytosol] + 2 H+ [periplasm] + Nitrite [cytosol] + Ubiquinone-8 [cytosol]

38. Respiratory nitrate reductase, periplasmic (Ubiquinol), periplasmatic
   Nitrate [periplasm] + Ubiquinol-8 [cytosol] => H2O [periplasm] + Nitrite [periplasm] + Ubiquinone-8 [cytosol]

39. sn-glycerol 3-phosphate:quinone oxidoreductase
   Glycerol 3-phosphate + Chinone <=> Dihydroxyacetone phosphate + Hydroquinone  (cytosol)
   Genes: WP_001493505.1 or WP_001464727.1

Genes: EC2756500_RS06280, EC2756500_RS06275, EC2756500_RS06270, WP_000055996.1, EC2756500_RS14065, EC2756500_RS05810, EC2756500_RS04120, EC2756500_RS23805, WP_001287035.1, WP_000796320.1, EC2756500_RS13865, EC2756500_RS18795, EC2756500_RS18810, EC2756500_RS13870, EC2756500_RS07165, WP_000211045.1, EC2756500_RS24565, WP_001493505.1, WP_001464727.1